Pathway: Carbon metabolism - Thermotoga sp. RQ2
KEGG pathway trq01200
Organism: Thermotoga sp. RQ2 (Prokaryotes > Bacteria > Thermotogota > Thermotoga)
Genes are placed on KEGG's reference pathway by orthology. The organism may not use every step.
Class: Pathway map

Pentose phosphate pathway (Pentose phosphate cycle) (module M00004, complete in this genome)
(1) beta-D-Glucose 6-phosphate => D-Glucono-1,5-lactone 6-phosphate. beta-D-Glucose 6-phosphate + NADP+ <=> D-Glucono-1,5-lactone 6-phosphate + NADPH + H+ (R02736, EC 1.1.1.363, 1.1.1.49). Catalysed by glucose-6-phosphate 1-dehydrogenase: TRQ2_1661. Alternatively: beta-D-Glucose 6-phosphate + NAD+ <=> D-Glucono-1,5-lactone 6-phosphate + NADH + H+ (R10907, EC 1.1.1.363). Catalysed by glucose-6-phosphate 1-dehydrogenase: TRQ2_1661.
(2) D-Glucono-1,5-lactone 6-phosphate => 6-Phospho-D-gluconate. D-Glucono-1,5-lactone 6-phosphate + H2O <=> 6-Phospho-D-gluconate (R02035, EC 3.1.1.31). Catalysed by 6-phosphogluconolactonase: TRQ2_1662.
(3) 6-Phospho-D-gluconate => D-Ribulose 5-phosphate. 6-Phospho-D-gluconate + NADP+ <=> D-Ribulose 5-phosphate + CO2 + NADPH + H+ (R01528, EC 1.1.1.44). Catalysed by 6-phosphogluconate dehydrogenase: TRQ2_0497. Alternatively: 6-Phospho-D-gluconate + NAD+ <=> D-Ribulose 5-phosphate + CO2 + NADH + H+ (R10221, EC 1.1.1.343). Catalysed by 6-phosphogluconate dehydrogenase: TRQ2_0497.
(4) D-Ribulose 5-phosphate <=> D-Xylulose 5-phosphate (R01529, EC 5.1.3.1). Catalysed by ribulose-phosphate 3-epimerase: TRQ2_1116.
(5) From the product of step 3: D-Ribulose 5-phosphate <=> D-Ribose 5-phosphate. D-Ribose 5-phosphate <=> D-Ribulose 5-phosphate (R01056, EC 5.3.1.6). Catalysed by ribose 5-phosphate isomerase B: TRQ2_1737.
(6) D-Ribose 5-phosphate + D-Xylulose 5-phosphate <=> Sedoheptulose 7-phosphate + D-Glyceraldehyde 3-phosphate. Sedoheptulose 7-phosphate + D-Glyceraldehyde 3-phosphate <=> D-Ribose 5-phosphate + D-Xylulose 5-phosphate (R01641, EC 2.2.1.1). Catalysed by transketolase: TRQ2_1062.
(7) Sedoheptulose 7-phosphate + D-Glyceraldehyde 3-phosphate <=> D-Erythrose 4-phosphate + D-Fructose 6-phosphate (R08575, EC 2.2.1.2). Catalysed by transaldolase: TRQ2_0636.
(8) D-Erythrose 4-phosphate + D-Xylulose 5-phosphate <=> D-Fructose 6-phosphate + D-Glyceraldehyde 3-phosphate. D-Fructose 6-phosphate + D-Glyceraldehyde 3-phosphate <=> D-Erythrose 4-phosphate + D-Xylulose 5-phosphate (R01067, EC 2.2.1.1). Catalysed by transketolase: TRQ2_1062.
(9) D-Fructose 6-phosphate <=> alpha-D-Glucose 6-phosphate. alpha-D-Glucose 6-phosphate <=> D-Fructose 6-phosphate (R13199, EC 5.3.1.9). Catalysed by glucose-6-phosphate isomerase: TRQ2_1444.
(10) alpha-D-Glucose 6-phosphate <=> beta-D-Glucose 6-phosphate (R02739, EC 5.3.1.9). Catalysed by glucose-6-phosphate isomerase: TRQ2_1444.

Glycolysis (Embden-Meyerhof pathway), glucose => pyruvate (module M00001, complete in this genome)
(1) alpha-D-Glucose => alpha-D-Glucose 6-phosphate. ATP + alpha-D-Glucose <=> ADP + alpha-D-Glucose 6-phosphate (R01786, EC 2.7.1.2). Catalysed by glucokinase: TRQ2_1363.
(2) alpha-D-Glucose 6-phosphate <=> D-Fructose 6-phosphate. Reaction R13199 (TRQ2_1444), as in step 9 of module M00004.
(3) D-Fructose 6-phosphate => D-Fructose 1,6-bisphosphate. ATP + D-Fructose 6-phosphate <=> ADP + D-Fructose 1,6-bisphosphate (R00756, EC 2.7.1.11). Catalysed by 6-phosphofructokinase 1: TRQ2_0739; ATP-dependent phosphofructokinase / diphosphate-dependent phosphofructokinase: TRQ2_0648.
(4) D-Fructose 1,6-bisphosphate <=> Glycerone phosphate + D-Glyceraldehyde 3-phosphate (R01068, EC 4.1.2.13). Catalysed by fructose-bisphosphate aldolase, class II: TRQ2_0675.
(5) Glycerone phosphate <=> D-Glyceraldehyde 3-phosphate. D-Glyceraldehyde 3-phosphate <=> Glycerone phosphate (R01015, EC 5.3.1.1). Catalysed by triosephosphate isomerase (TIM): TRQ2_0239.
(6) D-Glyceraldehyde 3-phosphate <=> 3-Phospho-D-glyceroyl phosphate. D-Glyceraldehyde 3-phosphate + Orthophosphate + NAD+ <=> 3-Phospho-D-glyceroyl phosphate + NADH + H+ (R01061, EC 1.2.1.12). Catalysed by glyceraldehyde 3-phosphate dehydrogenase (phosphorylating): TRQ2_0241.
(7) 3-Phospho-D-glyceroyl phosphate <=> 3-Phospho-D-glycerate. ATP + 3-Phospho-D-glycerate <=> ADP + 3-Phospho-D-glyceroyl phosphate (R01512, EC 2.7.2.3). Catalysed by phosphoglycerate kinase: TRQ2_0240.
(8) 3-Phospho-D-glycerate <=> 2-Phospho-D-glycerate. 2-Phospho-D-glycerate <=> 3-Phospho-D-glycerate (R01518, EC 5.4.2.12). Catalysed by 2,3-bisphosphoglycerate-independent phosphoglycerate mutase: TRQ2_1050.
(9) 2-Phospho-D-glycerate <=> Phosphoenolpyruvate. 2-Phospho-D-glycerate <=> Phosphoenolpyruvate + H2O (R00658, EC 4.2.1.11). Catalysed by enolase 1/2/3: TRQ2_0050.
(10) Phosphoenolpyruvate => Pyruvate. ATP + Pyruvate <=> ADP + Phosphoenolpyruvate (R00200, EC 2.7.1.40). Catalysed by pyruvate kinase: TRQ2_0740.

Glycine cleavage system (module M00621, complete in this genome)
(1) Glycine + Lipoylprotein <=> [Protein]-S8-aminomethyldihydrolipoyllysine + CO2 (R03425, EC 1.4.4.2). Catalysed by glycine cleavage system P protein (glycine dehydrogenase) subunit 1: TRQ2_0735; glycine cleavage system P protein (glycine dehydrogenase) subunit 2: TRQ2_0734.
(2) [Protein]-S8-aminomethyldihydrolipoyllysine + Tetrahydrofolate <=> Dihydrolipoylprotein + 5,10-Methylenetetrahydrofolate + Ammonia (R04125, EC 2.1.2.10). Catalysed by glycine cleavage system T protein (aminomethyltransferase): TRQ2_0737.
(3) Dihydrolipoylprotein => Lipoylprotein. Dihydrolipoylprotein + NAD+ <=> Lipoylprotein + NADH + H+ (R03815, EC 1.8.1.4). Catalysed by dihydrolipoyl dehydrogenase: TRQ2_0546.
(4) From the substrate of step 2: Glycine + Tetrahydrofolate => Ammonia + 5,10-Methylenetetrahydrofolate. Glycine + Tetrahydrofolate + NAD+ <=> 5,10-Methylenetetrahydrofolate + Ammonia + CO2 + NADH + H+ (R01221, EC 1.4.1.27). Catalysed by glycine cleavage system P protein (glycine dehydrogenase) subunit 1: TRQ2_0735; glycine cleavage system P protein (glycine dehydrogenase) subunit 2: TRQ2_0734; dihydrolipoyl dehydrogenase: TRQ2_0546; glycine cleavage system T protein (aminomethyltransferase): TRQ2_0737; glycine cleavage system H protein: TRQ2_0736.

Cysteine biosynthesis, serine => cysteine (module M00021, complete in this genome)
(1) L-Serine => O-Acetyl-L-serine. L-Serine + Acetyl-CoA <=> O-Acetyl-L-serine + CoA (R00586, EC 2.3.1.30). Catalysed by serine O-acetyltransferase: TRQ2_0263.
(2) O-Acetyl-L-serine + Hydrogen sulfide => L-Cysteine. O-Acetyl-L-serine + Hydrogen sulfide <=> L-Cysteine + Acetate (R00897, EC 2.5.1.47). Catalysed by cysteine synthase: TRQ2_0264.

Phosphate acetyltransferase-acetate kinase pathway, acetyl-CoA => acetate (module M00579, complete in this genome)
(1) Acetyl-CoA <=> Acetyl phosphate. Acetyl-CoA + Orthophosphate <=> CoA + Acetyl phosphate (R00230, EC 2.3.1.8). Catalysed by phosphate acetyltransferase: TRQ2_1681; putative phosphotransacetylase: TRQ2_0556.
(2) Acetyl phosphate <=> Acetate. ATP + Acetate <=> ADP + Acetyl phosphate (R00315, EC 2.7.2.1). Catalysed by acetate kinase: TRQ2_0674.

Semi-phosphorylative Entner-Doudoroff pathway, gluconate => glycerate-3P (module M00308, partly present)
(1) D-Gluconic acid => 2-Dehydro-3-deoxy-D-gluconate. Reaction R01538. No gene is listed for this step.
(2) 2-Dehydro-3-deoxy-D-gluconate => 2-Dehydro-3-deoxy-6-phospho-D-gluconate. ATP + 2-Dehydro-3-deoxy-D-gluconate <=> ADP + 2-Dehydro-3-deoxy-6-phospho-D-gluconate (R01541, EC 2.7.1.45). Catalysed by 2-dehydro-3-deoxygluconokinase: TRQ2_0880.
(3) 2-Dehydro-3-deoxy-6-phospho-D-gluconate <=> D-Glyceraldehyde 3-phosphate + Pyruvate (R05605, EC 4.1.2.14). Catalysed by 2-dehydro-3-deoxyphosphogluconate aldolase / (4S)-4-hydroxy-2-oxoglutarate aldolase: TRQ2_0881.
(4) D-Glyceraldehyde 3-phosphate <=> 3-Phospho-D-glyceroyl phosphate. Reaction R01061 (TRQ2_0241), as in step 6 of module M00001.
(5) 3-Phospho-D-glyceroyl phosphate <=> 3-Phospho-D-glycerate. Reaction R01512 (TRQ2_0240), as in step 7 of module M00001.

Serine biosynthesis, glycerate-3P => serine (module M00020, partly present)
(1) 3-Phospho-D-glycerate => 3-Phosphonooxypyruvate. 3-Phospho-D-glycerate + NAD+ <=> 3-Phosphonooxypyruvate + NADH + H+ (R01513, EC 1.1.1.95). Catalysed by D-3-phosphoglycerate dehydrogenase / 2-oxoglutarate reductase: TRQ2_0606.
(2) 3-Phosphonooxypyruvate => O-Phospho-L-serine. Reaction R04173. No gene is listed for this step.
(3) O-Phospho-L-serine => L-Serine. O-Phospho-L-serine + H2O <=> L-Serine + Orthophosphate (R00582, EC 3.1.3.3). Catalysed by phosphoserine phosphatase: TRQ2_1455.

Citrate cycle, first carbon oxidation, oxaloacetate => 2-oxoglutarate (module M00010, partly present)
(1) Oxaloacetate + Acetyl-CoA <=> Citrate. Citrate + CoA <=> Acetyl-CoA + H2O + Oxaloacetate (R00351, EC 2.3.3.5). Catalysed by 2-methylcitrate synthase: TRQ2_0647.
(2) Citrate => Isocitrate. Reaction R01325 then R01900 or R01324. No gene is listed for this step.
(3) Isocitrate => 2-Oxoglutarate. Isocitrate + NADP+ <=> Oxalosuccinate + NADPH + H+ (R01899, EC 1.1.1.42). Catalysed by isocitrate dehydrogenase: TRQ2_1668. Then: Oxalosuccinate <=> 2-Oxoglutarate + CO2 (R00268, EC 1.1.1.42). Catalysed by isocitrate dehydrogenase: TRQ2_1668. Alternatively: Isocitrate + NADP+ <=> 2-Oxoglutarate + CO2 + NADPH + H+ (R00267, EC 1.1.1.42). Catalysed by isocitrate dehydrogenase: TRQ2_1668.

Further reactions
* Fumarate <=> (S)-Malate. (S)-Malate <=> Fumarate + H2O (R01082, EC 4.2.1.2). Catalysed by fumarate hydratase subunit alpha: TRQ2_0397; fumarate hydratase subunit beta: TRQ2_0396.
* Acetyl-CoA <=> Pyruvate. 2 Reduced ferredoxin + Acetyl-CoA + CO2 + 2 H+ <=> 2 Oxidized ferredoxin + Pyruvate + CoA (R01196, EC 1.2.7.1, 1.2.7.11). Catalysed by pyruvate ferredoxin oxidoreductase alpha subunit: TRQ2_0928; pyruvate ferredoxin oxidoreductase beta subunit: TRQ2_0927; pyruvate ferredoxin oxidoreductase delta subunit: TRQ2_0929; pyruvate ferredoxin oxidoreductase gamma subunit: TRQ2_0930; 2-oxoglutarate/2-oxoacid ferredoxin oxidoreductase subunit alpha: TRQ2_0049, TRQ2_1066, TRQ2_1651; 2-oxoglutarate/2-oxoacid ferredoxin oxidoreductase subunit beta: TRQ2_0529, TRQ2_1065, TRQ2_1650.
* D-Erythrose 4-phosphate + Glycerone phosphate => Sedoheptulose 1,7-bisphosphate. Sedoheptulose 1,7-bisphosphate <=> Glycerone phosphate + D-Erythrose 4-phosphate (R01829, EC 4.1.2.13). Catalysed by fructose-bisphosphate aldolase, class II: TRQ2_0675.
* Pyruvate => Phosphoenolpyruvate. ATP + Pyruvate + Orthophosphate <=> AMP + Phosphoenolpyruvate + Diphosphate (R00206, EC 2.7.9.1). Catalysed by pyruvate, orthophosphate dikinase: TRQ2_0676.
* Succinyl-CoA <=> 2-Oxoglutarate. 2 Reduced ferredoxin + Succinyl-CoA + CO2 + 2 H+ <=> 2 Oxidized ferredoxin + 2-Oxoglutarate + CoA (R01197, EC 1.2.7.11, 1.2.7.3). Catalysed by 2-oxoglutarate/2-oxoacid ferredoxin oxidoreductase subunit alpha: TRQ2_0049, TRQ2_1066, TRQ2_1651; 2-oxoglutarate/2-oxoacid ferredoxin oxidoreductase subunit beta: TRQ2_0529, TRQ2_1065, TRQ2_1650; 2-oxoglutarate ferredoxin oxidoreductase subunit delta: TRQ2_0048, TRQ2_1067; 2-oxoglutarate ferredoxin oxidoreductase subunit gamma: TRQ2_0528, TRQ2_1064.
* Glycine => L-Serine. 5,10-Methylenetetrahydrofolate + Glycine + H2O <=> Tetrahydrofolate + L-Serine (R00945, EC 2.1.2.1). Catalysed by glycine hydroxymethyltransferase: TRQ2_0207.
* D-Glycerate => 2-Phospho-D-glycerate. D-Glycerate + ATP <=> 2-Phospho-D-glycerate + ADP (R08572, EC 2.7.1.165). Catalysed by glycerate 2-kinase: TRQ2_1248.
* (S)-Malate <=> Pyruvate. (S)-Malate + NAD+ <=> Pyruvate + CO2 + NADH + H+ (R00214, EC 1.1.1.38). Catalysed by malate dehydrogenase (oxaloacetate-decarboxylating): TRQ2_0395.
* CO2 <=> CO. CO + H2O + 2 Oxidized ferredoxin <=> CO2 + 2 Reduced ferredoxin + 2 H+ (R07157, EC 1.2.7.4). Catalysed by anaerobic carbon-monoxide dehydrogenase iron sulfur subunit: TRQ2_0538.
* Formate + Tetrahydrofolate => 10-Formyltetrahydrofolate. Tetrahydrofolate + Formate + ATP <=> ADP + Orthophosphate + 10-Formyltetrahydrofolate (R00943, EC 6.3.4.3). Catalysed by formate--tetrahydrofolate ligase: TRQ2_1058.
* 10-Formyltetrahydrofolate => 5,10-Methenyltetrahydrofolate. 5,10-Methenyltetrahydrofolate + H2O <=> 10-Formyltetrahydrofolate + H+ (R01655, EC 3.5.4.9). Catalysed by methylenetetrahydrofolate dehydrogenase (NADP+) / methenyltetrahydrofolate cyclohydrolase: TRQ2_1057.
* 5,10-Methenyltetrahydrofolate => 5,10-Methylenetetrahydrofolate. 5,10-Methylenetetrahydrofolate + NADP+ <=> 5,10-Methenyltetrahydrofolate + NADPH (R01220, EC 1.5.1.5). Catalysed by methylenetetrahydrofolate dehydrogenase (NADP+) / methenyltetrahydrofolate cyclohydrolase: TRQ2_1057.
* D-Ribose 5-phosphate <=> 5-Phospho-alpha-D-ribose 1-diphosphate. ATP + D-Ribose 5-phosphate <=> AMP + 5-Phospho-alpha-D-ribose 1-diphosphate (R01049, EC 2.7.6.1). Catalysed by ribose-phosphate pyrophosphokinase: TRQ2_1292.
* 2-Oxoglutarate <=> L-Glutamate. L-Glutamate + NADP+ + H2O <=> 2-Oxoglutarate + Ammonia + NADPH + H+ (R00248, EC 1.4.1.3). Catalysed by glutamate dehydrogenase (NAD(P)+): TRQ2_1790.
* Pyruvate => Acetyl-CoA. Pyruvate + CoA + NAD+ <=> Acetyl-CoA + CO2 + NADH + H+ (R00209, EC 1.2.1.104). Catalysed by dihydrolipoyl dehydrogenase: TRQ2_0546.
* 2-Oxoglutarate => Succinyl-CoA. 2-Oxoglutarate + CoA + NAD+ <=> Succinyl-CoA + CO2 + NADH + H+ (R08549, EC 1.2.1.105). Catalysed by dihydrolipoyl dehydrogenase: TRQ2_0546.
* alpha-D-Glucose 6-phosphate <=> beta-D-Fructose 6-phosphate (R02740, EC 5.3.1.9). Catalysed by glucose-6-phosphate isomerase: TRQ2_1444.
* L-Serine => Ammonia + Pyruvate. L-Serine <=> Pyruvate + Ammonia (R00220, EC 4.3.1.19). Catalysed by threonine dehydratase: TRQ2_0579.
* D-Gluconic acid => 6-Phospho-D-gluconate. ATP + D-Gluconic acid <=> ADP + 6-Phospho-D-gluconate (R01737, EC 2.7.1.12). Catalysed by gluconokinase: TRQ2_0492.

Modules complete in this genome
* Cysteine biosynthesis, serine => cysteine (M00021)
* Glycolysis, core module involving three-carbon compounds (M00002)
* Pentose phosphate pathway (Pentose phosphate cycle) (M00004)
* PRPP biosynthesis, ribose-5P => PRPP (M00005)
* Pentose phosphate pathway, oxidative phase, glucose-6P => ribulose-5P (M00006)
* Glycolysis (Embden-Meyerhof pathway), glucose => pyruvate (M00001)
* Pentose phosphate pathway, non-oxidative phase, fructose-6P => ribose-5P (M00007)
* Glycine cleavage system (M00621)
* Phosphate acetyltransferase-acetate kinase pathway, acetyl-CoA => acetate (M00579)
* Pyruvate oxidation, pyruvate => acetyl-CoA (M00307)
